One subsystem of EMBL GEMs Noviherbaspirillum massiliense JC206, a genome-scale metabolic model of Noviherbaspirillum massiliense JC206: 11 reactions and 9 genes.
The model file names no subsystems; reactions are grouped by the subsystem or pathway that their identifiers have in BiGG, VMH, KEGG or MetaCyc, so a group may be only a fragment of its pathway.

1. 6-phosphogluconate dehydratase, EC 4.2.1.12
   6-Phospho-D-gluconate -> 2-Dehydro-3-deoxy-D-gluconate 6-phosphate + H2O  (cytosol)
   Genes: WP_019140542.1

2. 2-dehydro-3-deoxy-phosphogluconate aldolase, EC 4.1.2.55
   2-Dehydro-3-deoxy-D-gluconate 6-phosphate -> Glyceraldehyde 3-phosphate + Pyruvate  (cytosol)
   Genes: WP_019140543.1

3. Transaldolase, EC 2.2.1.2
   Glyceraldehyde 3-phosphate + Sedoheptulose 7-phosphate <-> D-Erythrose 4-phosphate + D-Fructose 6-phosphate  (cytosol)
   Genes: WP_019140538.1

4. Sedoheptulose 1,7-bisphosphate D-glyceraldehyde-3-phosphate-lyase, EC 4.1.2.13
   Sedoheptulose 1,7-bisphosphate <-> Dihydroxyacetone phosphate + D-Erythrose 4-phosphate  (cytosol)
   Genes: WP_026075951.1

5. Transketolase, EC 2.2.1.1
   D-Erythrose 4-phosphate + D-Xylulose 5-phosphate <-> D-Fructose 6-phosphate + Glyceraldehyde 3-phosphate  (cytosol)
   Genes: WP_019141564.1

6. Transketolase, EC 2.2.1.1
   Alpha-D-Ribose 5-phosphate + D-Xylulose 5-phosphate <-> Glyceraldehyde 3-phosphate + Sedoheptulose 7-phosphate  (cytosol)
   Genes: WP_019141564.1

7. Glucose 6-phosphate dehydrogenase, EC 1.1.1.49
   D-Glucose 6-phosphate + Nicotinamide adenine dinucleotide phosphate <-> 6-phospho-D-glucono-1,5-lactone + H+ + Nicotinamide adenine dinucleotide phosphate - reduced  (cytosol)
   Genes: WP_019140540.1

8. Glucose 6 phosphate isomerase, EC 5.3.1.9
   D-Glucose 6-phosphate <-> Beta D glucose 6 phosphate  (cytosol)
   Genes: WP_019140541.1

9. Beta-D-Glucose-6-phosphate NADP+ 1-oxoreductase, EC 1.1.1.49
   Nicotinamide adenine dinucleotide phosphate + Beta D glucose 6 phosphate -> 6-phospho-D-glucono-1,5-lactone + H+ + Nicotinamide adenine dinucleotide phosphate - reduced  (cytosol)
   Genes: WP_019140540.1

10. Ribose-5-phosphate isomerase, EC 5.3.1.6
   Alpha-D-Ribose 5-phosphate <-> D-Ribulose 5-phosphate  (cytosol)
   Genes: WP_019140544.1

11. Ribulose 5-phosphate 3-epimerase, EC 5.1.3.1
   D-Ribulose 5-phosphate <-> D-Xylulose 5-phosphate  (cytosol)
   Genes: WP_019139596.1

Subsystem: Pentose phosphate pathway